AGORA2 Campylobacter jejuni subsp jejuni LMG 9879: Geraniol degradation
Organism: Campylobacter jejuni subsp jejuni LMG 9879
3 reactions and 4 genes.

1. geranoyl-CoA:carbon-dioxide ligase (ADP-forming) (GNLCOSL)
   ATP + cis-Geranyl-CoA + Bicarbonate ⇌ ADP + H+ + Isohexenyl-glutaconyl-CoA + phosphate  (cytosol)
   Genes: CJE120_RS01770

2. geranial:NAD+ oxidoreductase (GRNLOR)
   H2O + NAD+ + trans-Citral ⇌ Geranic acid + 2 H+ + NADH  (cytosol)
   Genes: CJE120_RS06720 or WP_002868665.1

3. 3-hydroxy-5-methylhex-4-enoyl-CoA:NAD+ oxidoreductase (HMHOR)
   3-Hydroxy-5-methylhex-4-enoyl-CoA + NAD+ ⇌ 5-Methyl-3-oxo-4-hexenoyl-CoA + H+ + NADH  (cytosol)
   Genes: WP_002782231.1